AGORA2 Staphylococcus epidermidis NIHLM037: Ubiquinone and other terpenoid-quinone biosynthesis
Organism: Staphylococcus epidermidis NIHLM037
24 reactions and 10 genes.

- chorismate -> 4-hydroxybenzoate + Pyruvate in the cytosol. Chorismate pyruvate lyase (EC 4.1.3.40), no gene assigned.
- 4-hydroxybenzoate + all-trans-Octaprenyl diphosphate -> 3-Octaprenyl-4-hydroxybenzoate + Diphosphate in the cytosol. Hydroxybenzoate octaprenyltransferase (EC 2.5.1.39), no gene assigned.
- 3-Octaprenyl-4-hydroxybenzoate + proton -> 2-Octaprenylphenol + Carbon dioxide in the cytosol. Octaprenyl-hydroxybenzoate decarboxylase (EC 4.1.1.-), no gene assigned.
- 2-Octaprenylphenol + 2 ATP + 3 Water + Nicotinamide adenine dinucleotide -> 2-Octaprenyl-6-hydroxyphenol + 2 ADP + 3 proton + Nicotinamide adenine dinucleotide - reduced + 2 hydrogenphosphate in the cytosol. 2-Octaprenylphenol hydroxylase (anaerobic), no gene assigned.
- 2-Octaprenyl-6-hydroxyphenol + S-Adenosyl-L-methionine -> 2-Octaprenyl-6-methoxyphenol + S-Adenosyl-L-homocysteine + proton in the cytosol. 2-octaprenyl-6-hydroxyphenol methylase (EC 2.1.1.222, 2.1.1.64), no gene assigned.
- 2-Octaprenyl-6-methoxyphenol + 2 ATP + 3 Water + Nicotinamide adenine dinucleotide -> 2-Octaprenyl-6-methoxy-1,4-benzoquinol + 2 ADP + 3 proton + Nicotinamide adenine dinucleotide - reduced + 2 hydrogenphosphate in the cytosol. 2-octaprenyl-6-methoxyphenol hydroxylase (anaerobic) (EC 1.14.13.-), no gene assigned.
- 2-Octaprenyl-6-methoxy-1,4-benzoquinol + S-Adenosyl-L-methionine -> 2-Octaprenyl-3-methyl-6-methoxy- 1,4-benzoquinol + S-Adenosyl-L-homocysteine + proton in the cytosol. 2-Octaprenyl-6-methoxy-benzoquinol methylase (EC 2.1.1.201), no gene assigned.
- 2-Octaprenyl-3-methyl-6-methoxy- 1,4-benzoquinol + 2 ATP + 3 Water + Nicotinamide adenine dinucleotide -> 2-Octaprenyl-3-methyl-5-hydroxy-6-methoxy-1,4-benzoquinol + 2 ADP + 3 proton + Nicotinamide adenine dinucleotide - reduced + 2 hydrogenphosphate in the cytosol. 2-Octaprenyl-3-methyl-6-methoxy-1,4-benzoquinol hydroxylase (anaerobic) (EC 1.14.13.-), no gene assigned.
- 2-Octaprenyl-3-methyl-5-hydroxy-6-methoxy-1,4-benzoquinol + S-Adenosyl-L-methionine -> S-Adenosyl-L-homocysteine + proton + Ubiquinol-8 in the cytosol. 3-Dimethylubiquinonol 3-methyltransferase (EC 2.1.1.64), no gene assigned.
- S-Adenosyl-L-homocysteine + Menaquinol 7 + Nicotinamide adenine dinucleotide phosphate -> 2-Demethylmenaquinone 7 + S-Adenosyl-L-methionine + Nicotinamide adenine dinucleotide phosphate - reduced in the cytosol. S-adenosylmethione,2-demthylmenaquinone methyltransferase (menaquinone 7), no gene assigned.
- 2-Demethylmenaquinone 7 + Carbon dioxide + Nicotinamide adenine dinucleotide - reduced + Diphosphate -> 1,4-Dihydroxy-2-naphthoate + all-trans-Heptaprenyl diphosphate + Nicotinamide adenine dinucleotide in the cytosol. 1,4-dihydroxy-2-naphthoate polyprenyltransferase (EC 2.5.1.74), no gene assigned.
- 1,4-Dihydroxy-2-naphthoate + all-trans-Octaprenyl diphosphate -> 2-Demethylmenaquinone 8 + Carbon dioxide + proton + Diphosphate in the cytosol. 1,4-dihydroxy-2-naphthoate octaprenyltransferase, encoded by 979210.3.691.peg.
- 2-Demethylmenaquinone 8 + S-Adenosyl-L-methionine <-> S-Adenosyl-L-homocysteine + proton + Menaquinone 8 in the cytosol. S-adenosylmethione:2-demthylmenaquinone methyltransferase (menaquinone 8), encoded by 979210.3.990.peg.
- 1,4-Dihydroxy-2-naphthoate + proton + all-trans-Octaprenyl diphosphate -> 2-Demethylmenaquinol 8 + Carbon dioxide + Diphosphate in the cytosol. 1,4-dihydroxy-2-naphthoate octaprenyltransferase (EC 2.5.1.74), no gene assigned.
- 2-Demethylmenaquinol 8 + S-Adenosyl-L-methionine -> S-Adenosyl-L-homocysteine + proton + Menaquinol 8 in the cytosol. S-adenosylmethione:2-demthylmenaquinole methyltransferase (menaquinone 8) (EC 2.1.1.163), no gene assigned.
- 2-Oxoglutarate + proton + Isochorismate <-> 2-Succinyl-6-hydroxy-2,4-cyclohexadiene-1-carboxylate + Carbon dioxide + Pyruvate in the cytosol. 2 succinyl 6 hydroxy 2 4 cyclohexadiene 1 carboxylate synthase (EC 4.2.99.20, 2.2.1.9), no gene assigned.
- 2-Succinyl-6-hydroxy-2,4-cyclohexadiene-1-carboxylate -> Water + o-Succinylbenzoate in the cytosol. O-succinylbenzoate-CoA synthase (EC 4.2.1.-), encoded by 979210.3.1282.peg.
- ATP + Coenzyme A + o-Succinylbenzoate -> AMP + Diphosphate + O-Succinylbenzoyl-CoA in the cytosol. o-succinylbenzoate-CoA ligase (EC 6.2.1.26), encoded by 979210.3.1283.peg.
- proton + O-Succinylbenzoyl-CoA -> 1,4-Dihydroxy-2-naphthoyl-CoA + Water in the cytosol. 1,4-dihydroxy-2-naphthoyl-CoA synthase, encoded by HMPREF9984_RS08230.
- 1,4-Dihydroxy-2-naphthoyl-CoA + Water -> Coenzyme A + 1,4-Dihydroxy-2-naphthoate + proton in the cytosol. 1,4-dihydroxy-2-naphthoyl-CoA hydrolase, encoded by 979210.3.147.peg.
- O-Succinylbenzoyl-CoA -> Coenzyme A + 1,4-Dihydroxy-2-naphthoate in the cytosol. naphthoate synthase (EC 4.1.3.36), encoded by 979210.3.687.peg.
- chorismate <-> Isochorismate in the cytosol. isochorismate synthase (EC 5.4.99.6), encoded by 979210.3.690.peg.
- 2-Oxoglutarate + proton + Isochorismate -> 2-Succinyl-5-enolpyruvyl-6-hydroxy-3-cyclohexene-1-carboxylate + Carbon dioxide in the cytosol. 2-succinyl-5-enolpyruvyl-6-hydroxy-3-cyclohexene-1-carboxylic-acid synthase (EC 2.2.1.9), encoded by 979210.3.689.peg.
- 2-Succinyl-5-enolpyruvyl-6-hydroxy-3-cyclohexene-1-carboxylate -> 2-Succinyl-6-hydroxy-2,4-cyclohexadiene-1-carboxylate + Pyruvate in the cytosol. 2-succinyl-6-hydroxy-2,4-cyclohexadiene-1-carboxylate synthase (EC 4.2.99.20), encoded by 979210.3.688.peg.